A KEGG organism pathway
Organism: Mucilaginibacter sp. PAMC 26640 (Prokaryotes > Bacteria > Bacteroidota > Mucilaginibacter)
Derived from the reference map by orthology, which does not show that the pathway is active here.

[Reactions]
- Trinitrotoluene => 4-Hydroxylamino-2,6-dinitrotoluene. Trinitrotoluene + 2 NADPH + 2 H+ <=> 4-Hydroxylamino-2,6-dinitrotoluene + 2 NADP+ + H2O (R08014, EC 1.-.-.-). Catalysed by N-ethylmaleimide reductase: A0256_00910.
- Trinitrotoluene => 4-Hydroxylamino-2,6-dinitrotoluene. Trinitrotoluene + 2 NADH + 2 H+ <=> 4-Hydroxylamino-2,6-dinitrotoluene + 2 NAD+ + H2O (R08017, EC 1.-.-.-). Catalysed by N-ethylmaleimide reductase: A0256_00910.
- Trinitrotoluene => 2-Hydroxylamino-4,6-dinitrotoluene. Trinitrotoluene + 2 NADH + 2 H+ <=> 2-Hydroxylamino-4,6-dinitrotoluene + 2 NAD+ + H2O (R08042, EC 1.-.-.-). Catalysed by N-ethylmaleimide reductase: A0256_00910.

Name of this pathway: Nitrotoluene degradation - Mucilaginibacter sp. PAMC 26640
KEGG pathway mup00633
Class: Metabolism > Xenobiotics biodegradation and metabolism
